# Metabolic pathways - Campylobacter insulaenigrae (part 1 of 4)
KEGG pathway cis01100
Organism: Campylobacter insulaenigrae (Prokaryotes > Bacteria > Campylobacterota > Campylobacter)
Genes are placed on KEGG's reference pathway by orthology. The organism may not use every step.
Class: Pathway map

[Valine/isoleucine biosynthesis, pyruvate => valine / 2-oxobutanoate => isoleucine (module M00019, complete in this genome)]
Step 1: Pyruvate <=> (S)-2-Acetolactate. (S)-2-Acetolactate + CO2 <=> 2 Pyruvate (R00226, EC 2.2.1.6). Catalysed by acetolactate synthase I/II/III large subunit: ilvI (CINS_0793); acetolactate synthase I/III small subunit: ilvH (CINS_0792).
Step 2: (S)-2-Acetolactate <=> 3-Hydroxy-3-methyl-2-oxobutanoic acid (R05071, EC 1.1.1.86). Catalysed by ketol-acid reductoisomerase: ilvC (CINS_0916).
Step 3: 3-Hydroxy-3-methyl-2-oxobutanoic acid => (R)-2,3-Dihydroxy-3-methylbutanoate. (R)-2,3-Dihydroxy-3-methylbutanoate + NADP+ <=> 3-Hydroxy-3-methyl-2-oxobutanoic acid + NADPH + H+ (R04440, EC 1.1.1.86). Catalysed by ketol-acid reductoisomerase: ilvC.
- Alternative to steps 2-3: (S)-2-Acetolactate => (R)-2,3-Dihydroxy-3-methylbutanoate. (R)-2,3-Dihydroxy-3-methylbutanoate + NADP+ <=> (S)-2-Acetolactate + NADPH + H+ (R04439, EC 1.1.1.86). Catalysed by ketol-acid reductoisomerase: ilvC.
Step 4: (R)-2,3-Dihydroxy-3-methylbutanoate <=> 3-Methyl-2-oxobutanoic acid. (R)-2,3-Dihydroxy-3-methylbutanoate <=> 3-Methyl-2-oxobutanoic acid + H2O (R04441, EC 4.2.1.9). Catalysed by dihydroxy-acid dehydratase: ilvD (CINS_1476).
Step 5: 3-Methyl-2-oxobutanoic acid <=> L-Valine. L-Valine + 2-Oxoglutarate <=> 3-Methyl-2-oxobutanoic acid + L-Glutamate (R01214, EC 2.6.1.42). Catalysed by branched-chain amino acid aminotransferase: ilvE (CINS_1349).
Step 6: New starting compound: 2-Oxobutanoate <=> (S)-2-Aceto-2-hydroxybutanoate. Pyruvate + 2-Oxobutanoate <=> (S)-2-Aceto-2-hydroxybutanoate + CO2 (R08648, EC 2.2.1.6). Catalysed by acetolactate synthase I/II/III large subunit: ilvI; acetolactate synthase I/III small subunit: ilvH.
Step 7: (S)-2-Aceto-2-hydroxybutanoate <=> (R)-3-Hydroxy-3-methyl-2-oxopentanoate (R05069, EC 1.1.1.86). Catalysed by ketol-acid reductoisomerase: ilvC.
Step 8: (R)-3-Hydroxy-3-methyl-2-oxopentanoate => (R)-2,3-Dihydroxy-3-methylpentanoate. (R)-2,3-Dihydroxy-3-methylpentanoate + NADP+ <=> (R)-3-Hydroxy-3-methyl-2-oxopentanoate + NADPH + H+ (R05068, EC 1.1.1.86). Catalysed by ketol-acid reductoisomerase: ilvC.
Step 9: (R)-2,3-Dihydroxy-3-methylpentanoate <=> (S)-3-Methyl-2-oxopentanoic acid. (R)-2,3-Dihydroxy-3-methylpentanoate <=> (S)-3-Methyl-2-oxopentanoic acid + H2O (R05070, EC 4.2.1.9). Catalysed by dihydroxy-acid dehydratase: ilvD.
Step 10: (S)-3-Methyl-2-oxopentanoic acid <=> L-Isoleucine. L-Isoleucine + 2-Oxoglutarate <=> (S)-3-Methyl-2-oxopentanoic acid + L-Glutamate (R02199, EC 2.6.1.42). Catalysed by branched-chain amino acid aminotransferase: ilvE.

[Histidine biosynthesis, PRPP => histidine (module M00026, complete in this genome)]
Step 1: 5-Phospho-alpha-D-ribose 1-diphosphate <=> 1-(5-Phospho-D-ribosyl)-ATP. 1-(5-Phospho-D-ribosyl)-ATP + Diphosphate <=> ATP + 5-Phospho-alpha-D-ribose 1-diphosphate (R01071, EC 2.4.2.17). Catalysed by ATP phosphoribosyltransferase: hisG(L) (CINS_0096).
Step 2: 1-(5-Phospho-D-ribosyl)-ATP <=> Phosphoribosyl-AMP. 1-(5-Phospho-D-ribosyl)-ATP + H2O <=> Phosphoribosyl-AMP + Diphosphate (R04035, EC 3.6.1.31). Catalysed by phosphoribosyl-AMP cyclohydrolase / phosphoribosyl-ATP pyrophosphohydrolase: hisIE (CINS_0102).
Step 3: Phosphoribosyl-AMP <=> 5-(5-Phospho-D-ribosylaminoformimino)-1-(5-phosphoribosyl)-imidazole-4-carboxamide. Phosphoribosyl-AMP + H2O <=> 5-(5-Phospho-D-ribosylaminoformimino)-1-(5-phosphoribosyl)-imidazole-4-carboxamide (R04037, EC 3.5.4.19). Catalysed by phosphoribosyl-AMP cyclohydrolase / phosphoribosyl-ATP pyrophosphohydrolase: hisIE.
Step 4: 5-(5-Phospho-D-ribosylaminoformimino)-1-(5-phosphoribosyl)-imidazole-4-carboxamide <=> N-(5'-Phospho-D-1'-ribulosylformimino)-5-amino-1-(5''-phospho-D-ribosyl)-4-imidazolecarboxamide (R04640, EC 5.3.1.16). Catalysed by phosphoribosylformimino-5-aminoimidazole carboxamide ribotide isomerase: hisA (CINS_0100).
Step 5: N-(5'-Phospho-D-1'-ribulosylformimino)-5-amino-1-(5''-phospho-D-ribosyl)-4-imidazolecarboxamide <=> D-erythro-1-(Imidazol-4-yl)glycerol 3-phosphate. N-(5'-Phospho-D-1'-ribulosylformimino)-5-amino-1-(5''-phospho-D-ribosyl)-4-imidazolecarboxamide + L-Glutamine <=> D-erythro-1-(Imidazol-4-yl)glycerol 3-phosphate + 1-(5'-Phosphoribosyl)-5-amino-4-imidazolecarboxamide + L-Glutamate (R04558, EC 4.3.2.10). Catalysed by imidazole glycerol-phosphate synthase subunit HisF: hisF (CINS_0101), CINS_1278; imidazole glycerol-phosphate synthase subunit HisH: hisH (CINS_0099), CINS_1279.
Step 6: D-erythro-1-(Imidazol-4-yl)glycerol 3-phosphate <=> 3-(Imidazol-4-yl)-2-oxopropyl phosphate. D-erythro-1-(Imidazol-4-yl)glycerol 3-phosphate <=> 3-(Imidazol-4-yl)-2-oxopropyl phosphate + H2O (R03457, EC 4.2.1.19). Catalysed by imidazoleglycerol-phosphate dehydratase / histidinol-phosphatase: hisBJ (CINS_0098).
Step 7: 3-(Imidazol-4-yl)-2-oxopropyl phosphate <=> L-Histidinol phosphate. L-Histidinol phosphate + 2-Oxoglutarate <=> 3-(Imidazol-4-yl)-2-oxopropyl phosphate + L-Glutamate (R03243, EC 2.6.1.9). Catalysed by histidinol-phosphate aminotransferase: hisC (CINS_1307).
Step 8: L-Histidinol phosphate <=> L-Histidinol. L-Histidinol phosphate + H2O <=> L-Histidinol + Orthophosphate (R03013, EC 3.1.3.15). Catalysed by imidazoleglycerol-phosphate dehydratase / histidinol-phosphatase: hisBJ.
Step 9: L-Histidinol <=> L-Histidinal. L-Histidinol + NAD+ <=> L-Histidinal + NADH + H+ (R03012, EC 1.1.1.23). Catalysed by histidinol dehydrogenase: hisD (CINS_0097).
Step 10: L-Histidinal <=> L-Histidine. L-Histidinal + H2O + NAD+ <=> L-Histidine + NADH + H+ (R01163, EC 1.1.1.23). Catalysed by histidinol dehydrogenase: hisD.

[Heme biosynthesis, plants and bacteria, glutamate => heme (module M00121, complete in this genome)]
Step 1: L-Glutamate <=> L-Glutamyl-tRNA(Glu). tRNA(Glu) + L-Glutamate + ATP <=> L-Glutamyl-tRNA(Glu) + Diphosphate + AMP (R05578, EC 6.1.1.17, 6.1.1.24). Catalysed by glutamyl-tRNA synthetase: gltX2 (CINS_1256); nondiscriminating glutamyl-tRNA synthetase: gltX1 (CINS_0696).
Step 2: L-Glutamyl-tRNA(Glu) <=> (S)-4-Amino-5-oxopentanoate. L-Glutamyl-tRNA(Glu) + NADPH + H+ <=> (S)-4-Amino-5-oxopentanoate + tRNA(Glu) + NADP+ (R04109, EC 1.2.1.70). Catalysed by glutamyl-tRNA reductase: hemA (CINS_0745).
Step 3: (S)-4-Amino-5-oxopentanoate <=> 5-Aminolevulinate. 5-Aminolevulinate <=> (S)-4-Amino-5-oxopentanoate (R02272, EC 5.4.3.8). Catalysed by glutamate-1-semialdehyde 2,1-aminomutase: hemL (CINS_0501).
Step 4: 5-Aminolevulinate <=> Porphobilinogen. 2 5-Aminolevulinate <=> Porphobilinogen + 2 H2O (R00036, EC 4.2.1.24). Catalysed by porphobilinogen synthase: hemB (CINS_1089).
Step 5: Porphobilinogen <=> Hydroxymethylbilane. 4 Porphobilinogen + H2O <=> Hydroxymethylbilane + 4 Ammonia (R00084, EC 2.5.1.61). Catalysed by hydroxymethylbilane synthase: hemC (CINS_0742).
Step 6: Hydroxymethylbilane <=> Uroporphyrinogen III. Hydroxymethylbilane <=> Uroporphyrinogen III + H2O (R03165, EC 4.2.1.75). Catalysed by uroporphyrinogen-III synthase: hemD (CINS_1081).
Step 7: Uroporphyrinogen III <=> Coproporphyrinogen III. Uroporphyrinogen III <=> Coproporphyrinogen III + 4 CO2 (R03197, EC 4.1.1.37). Catalysed by uroporphyrinogen decarboxylase: hemE (CINS_0450).
Step 8: Coproporphyrinogen III <=> Protoporphyrinogen IX. Coproporphyrinogen III + 2 S-Adenosyl-L-methionine <=> Protoporphyrinogen IX + 2 CO2 + 2 L-Methionine + 2 5'-Deoxyadenosine (R06895, EC 1.3.98.3). Catalysed by oxygen-independent coproporphyrinogen III oxidase: hemN2 (CINS_1091).
Step 9: Protoporphyrinogen IX <=> Protoporphyrin. Protoporphyrinogen IX + 3 Acceptor <=> Protoporphyrin + 3 Reduced acceptor (R12605, EC 1.3.99.-). Catalysed by protoporphyrinogen IX oxidase: CINS_1498.
Step 10: Protoporphyrin <=> Heme. Protoporphyrin + Fe2+ <=> Heme + 2 H+ (R00310, EC 4.98.1.1). Catalysed by protoporphyrin/coproporphyrin ferrochelatase: hemH (CINS_1033).

[Deoxyribonucleotide biosynthesis, ADP/GDP/CDP/UDP => dATP/dGTP/dCTP/dUTP (module M00053, complete in this genome)]
Step 1: ADP <=> dADP. dADP + Thioredoxin disulfide + H2O <=> Thioredoxin + ADP (R02017, EC 1.17.4.1). Catalysed by ribonucleoside-diphosphate reductase alpha chain: nrdA (CINS_0025); ribonucleoside-diphosphate reductase beta chain: nrdB (CINS_1450).
Step 2: dADP <=> dATP. ATP + dADP <=> ADP + dATP (R01137, EC 2.7.4.6). Catalysed by nucleoside-diphosphate kinase: ndk (CINS_1286).
Step 3: New starting compound: GDP <=> dGDP. dGDP + Thioredoxin disulfide + H2O <=> GDP + Thioredoxin (R02019, EC 1.17.4.1). Catalysed by ribonucleoside-diphosphate reductase alpha chain: nrdA; ribonucleoside-diphosphate reductase beta chain: nrdB.
Step 4: dGDP <=> dGTP. ATP + dGDP <=> ADP + dGTP (R01857, EC 2.7.4.6). Catalysed by nucleoside-diphosphate kinase: ndk.
Step 5: New starting compound: CDP <=> dCDP. dCDP + Thioredoxin disulfide + H2O <=> Thioredoxin + CDP (R02024, EC 1.17.4.1). Catalysed by ribonucleoside-diphosphate reductase alpha chain: nrdA; ribonucleoside-diphosphate reductase beta chain: nrdB.
Step 6: dCDP <=> dCTP. ATP + dCDP <=> ADP + dCTP (R02326, EC 2.7.4.6). Catalysed by nucleoside-diphosphate kinase: ndk.
Step 7: New starting compound: UDP <=> dUDP. dUDP + Thioredoxin disulfide + H2O <=> Thioredoxin + UDP (R02018, EC 1.17.4.1). Catalysed by ribonucleoside-diphosphate reductase alpha chain: nrdA; ribonucleoside-diphosphate reductase beta chain: nrdB.
Step 8: dUDP <=> dUTP. ATP + dUDP <=> ADP + dUTP (R02331, EC 2.7.4.6). Catalysed by nucleoside-diphosphate kinase: ndk.

[Gluconeogenesis, oxaloacetate => fructose-6P (module M00003, complete in this genome)]
Step 1: Oxaloacetate <=> Phosphoenolpyruvate. ATP + Oxaloacetate <=> ADP + Phosphoenolpyruvate + CO2 (R00341, EC 4.1.1.49). Catalysed by phosphoenolpyruvate carboxykinase (ATP): pckA (CINS_1158).
Step 2: Phosphoenolpyruvate <=> 2-Phospho-D-glycerate. 2-Phospho-D-glycerate <=> Phosphoenolpyruvate + H2O (R00658, EC 4.2.1.11). Catalysed by enolase 1/2/3: eno (CINS_0140).
Step 3: 2-Phospho-D-glycerate <=> 3-Phospho-D-glycerate (R01518, EC 5.4.2.12). Catalysed by 2,3-bisphosphoglycerate-independent phosphoglycerate mutase: pgm (CINS_0265).
Step 4: 3-Phospho-D-glycerate <=> 3-Phospho-D-glyceroyl phosphate. ATP + 3-Phospho-D-glycerate <=> ADP + 3-Phospho-D-glyceroyl phosphate (R01512, EC 2.7.2.3). Catalysed by phosphoglycerate kinase: pgk (CINS_0398).
Step 5: 3-Phospho-D-glyceroyl phosphate <=> D-Glyceraldehyde 3-phosphate. D-Glyceraldehyde 3-phosphate + Orthophosphate + NAD+ <=> 3-Phospho-D-glyceroyl phosphate + NADH + H+ (R01061, EC 1.2.1.12). Catalysed by glyceraldehyde 3-phosphate dehydrogenase (phosphorylating): gapA (CINS_0399).
Step 6: D-Glyceraldehyde 3-phosphate <=> Glycerone phosphate (R01015, EC 5.3.1.1). Catalysed by triosephosphate isomerase (TIM): tpiA (CINS_0397).
Step 7: Glycerone phosphate + D-Glyceraldehyde 3-phosphate <=> D-Fructose 1,6-bisphosphate. D-Fructose 1,6-bisphosphate <=> Glycerone phosphate + D-Glyceraldehyde 3-phosphate (R01068, EC 4.1.2.13). Catalysed by fructose-bisphosphate aldolase, class II: fbaA (CINS_0879).
Step 8: D-Fructose 1,6-bisphosphate <=> D-Fructose 6-phosphate. D-Fructose 1,6-bisphosphate + H2O <=> D-Fructose 6-phosphate + Orthophosphate (R00762, EC 3.1.3.11). Catalysed by fructose-1,6-bisphosphatase I: fbp (CINS_0701).

[PreQ1 biosynthesis, GTP => 7-Aminomethyl-7-deazaguanine (module M00988, complete in this genome)]
Step 1: GTP <=> Formamidopyrimidine nucleoside triphosphate. GTP + H2O <=> Formamidopyrimidine nucleoside triphosphate (R00428, EC 3.5.4.16). Catalysed by GTP cyclohydrolase IA: folE (CINS_1424); GTP cyclohydrolase I: CINS_0965.
Step 2: Formamidopyrimidine nucleoside triphosphate <=> 2,5-Diaminopyrimidine nucleoside triphosphate. Formamidopyrimidine nucleoside triphosphate + H2O <=> 2,5-Diaminopyrimidine nucleoside triphosphate + Formate (R05046, EC 3.5.4.16). Catalysed by GTP cyclohydrolase IA: folE; GTP cyclohydrolase I: CINS_0965.
Step 3: 2,5-Diaminopyrimidine nucleoside triphosphate <=> 2,5-Diamino-6-(5'-triphosphoryl-3',4'-trihydroxy-2'-oxopentyl)-amino-4-oxopyrimidine (R05048, EC 3.5.4.16). Catalysed by GTP cyclohydrolase IA: folE; GTP cyclohydrolase I: CINS_0965.
Step 4: 2,5-Diamino-6-(5'-triphosphoryl-3',4'-trihydroxy-2'-oxopentyl)-amino-4-oxopyrimidine <=> 7,8-Dihydroneopterin 3'-triphosphate. 7,8-Dihydroneopterin 3'-triphosphate + H2O <=> 2,5-Diamino-6-(5'-triphosphoryl-3',4'-trihydroxy-2'-oxopentyl)-amino-4-oxopyrimidine (R04639, EC 3.5.4.16). Catalysed by GTP cyclohydrolase IA: folE; GTP cyclohydrolase I: CINS_0965.
Step 5: 7,8-Dihydroneopterin 3'-triphosphate <=> 6-Carboxy-5,6,7,8-tetrahydropterin. 7,8-Dihydroneopterin 3'-triphosphate + H2O <=> 6-Carboxy-5,6,7,8-tetrahydropterin + Acetaldehyde + Triphosphate (R09959, EC 4.1.2.50). Catalysed by 6-pyruvoyltetrahydropterin/6-carboxytetrahydropterin synthase: queD (CINS_1368).
Step 6: 6-Carboxy-5,6,7,8-tetrahydropterin <=> 7-Carboxy-7-carbaguanine. 6-Carboxy-5,6,7,8-tetrahydropterin <=> 7-Carboxy-7-carbaguanine + Ammonia (R10002, EC 4.3.99.3). Catalysed by 7-carboxy-7-deazaguanine synthase: queE (CINS_1369).
Step 7: 7-Carboxy-7-carbaguanine <=> 7-Cyano-7-carbaguanine. 2 ATP + Ammonia + 7-Carboxy-7-carbaguanine <=> 2 AMP + 2 Diphosphate + 7-Cyano-7-carbaguanine (R09978, EC 6.3.4.20). Catalysed by 7-cyano-7-deazaguanine synthase: queC (CINS_0707).
Step 8: 7-Cyano-7-carbaguanine <=> 7-Aminomethyl-7-carbaguanine. 7-Aminomethyl-7-carbaguanine + 2 NADP+ <=> 7-Cyano-7-carbaguanine + 2 NADPH + 2 H+ (R07605, EC 1.7.1.13). Catalysed by 7-cyano-7-deazaguanine reductase: queF (CINS_0008).

[Shikimate pathway, phosphoenolpyruvate + erythrose-4P => chorismate (module M00022, complete in this genome)]
Step 1: Phosphoenolpyruvate + D-Erythrose 4-phosphate <=> 2-Dehydro-3-deoxy-D-arabino-heptonate 7-phosphate. Phosphoenolpyruvate + D-Erythrose 4-phosphate + H2O <=> 2-Dehydro-3-deoxy-D-arabino-heptonate 7-phosphate + Orthophosphate (R01826, EC 2.5.1.54). Catalysed by 3-deoxy-7-phosphoheptulonate synthase: aroG (CINS_0954).
Step 2: 2-Dehydro-3-deoxy-D-arabino-heptonate 7-phosphate <=> 3-Dehydroquinate. 2-Dehydro-3-deoxy-D-arabino-heptonate 7-phosphate <=> 3-Dehydroquinate + Orthophosphate (R03083, EC 4.2.3.4). Catalysed by 3-dehydroquinate synthase: aroB (CINS_0676).
Step 3: 3-Dehydroquinate <=> 3-Dehydroshikimate. 3-Dehydroquinate <=> 3-Dehydroshikimate + H2O (R03084, EC 4.2.1.10). Catalysed by 3-dehydroquinate dehydratase II: aroD (CINS_0222).
Step 4: 3-Dehydroshikimate <=> Shikimate. Shikimate + NADP+ <=> 3-Dehydroshikimate + NADPH + H+ (R02413, EC 1.1.1.25). Catalysed by shikimate dehydrogenase: aroE (CINS_0558).
Step 5: Shikimate <=> Shikimate 3-phosphate. ATP + Shikimate <=> ADP + Shikimate 3-phosphate (R02412, EC 2.7.1.71). Catalysed by shikimate kinase: aroK (CINS_0456).
Step 6: Shikimate 3-phosphate <=> 5-O-(1-Carboxyvinyl)-3-phosphoshikimate. Phosphoenolpyruvate + Shikimate 3-phosphate <=> Orthophosphate + 5-O-(1-Carboxyvinyl)-3-phosphoshikimate (R03460, EC 2.5.1.19). Catalysed by 3-phosphoshikimate 1-carboxyvinyltransferase: aroA (CINS_1154).
Step 7: 5-O-(1-Carboxyvinyl)-3-phosphoshikimate <=> Chorismate. 5-O-(1-Carboxyvinyl)-3-phosphoshikimate <=> Chorismate + Orthophosphate (R01714, EC 4.2.3.5). Catalysed by chorismate synthase: aroC (CINS_1435).

[UDP-MurNAc biosynthesis, Fru-6P => UDP-MurNAc (module M00995, complete in this genome)]
Step 1: D-Fructose 6-phosphate <=> D-Glucosamine 6-phosphate. L-Glutamine + D-Fructose 6-phosphate <=> L-Glutamate + D-Glucosamine 6-phosphate (R00768, EC 2.6.1.16). Catalysed by glutamine---fructose-6-phosphate transaminase (isomerizing): glmS (CINS_0404).
Step 2: D-Glucosamine 6-phosphate <=> alpha-D-Glucosamine 1-phosphate. alpha-D-Glucosamine 1-phosphate <=> D-Glucosamine 6-phosphate (R02060, EC 5.4.2.10). Catalysed by phosphoglucosamine mutase: glmM (CINS_1500).
Step 3: alpha-D-Glucosamine 1-phosphate <=> N-Acetyl-alpha-D-glucosamine 1-phosphate. Acetyl-CoA + alpha-D-Glucosamine 1-phosphate <=> CoA + N-Acetyl-alpha-D-glucosamine 1-phosphate (R05332, EC 2.3.1.157). Catalysed by bifunctional UDP-N-acetylglucosamine pyrophosphorylase / glucosamine-1-phosphate N-acetyltransferase: glmU (CINS_0948).
Step 4: N-Acetyl-alpha-D-glucosamine 1-phosphate <=> UDP-N-acetyl-alpha-D-glucosamine. UTP + N-Acetyl-alpha-D-glucosamine 1-phosphate <=> Diphosphate + UDP-N-acetyl-alpha-D-glucosamine (R00416, EC 2.7.7.23). Catalysed by bifunctional UDP-N-acetylglucosamine pyrophosphorylase / glucosamine-1-phosphate N-acetyltransferase: glmU.
Step 5: UDP-N-acetyl-alpha-D-glucosamine <=> UDP-N-acetyl-3-(1-carboxyvinyl)-D-glucosamine. Phosphoenolpyruvate + UDP-N-acetyl-alpha-D-glucosamine <=> UDP-N-acetyl-3-(1-carboxyvinyl)-D-glucosamine + Orthophosphate (R00660, EC 2.5.1.7). Catalysed by UDP-N-acetylglucosamine 1-carboxyvinyltransferase: murA (CINS_0714).
Step 6: UDP-N-acetyl-3-(1-carboxyvinyl)-D-glucosamine <=> UDP-N-acetylmuramate. UDP-N-acetylmuramate + NAD+ <=> UDP-N-acetyl-3-(1-carboxyvinyl)-D-glucosamine + NADH + H+ (R03191, EC 1.3.1.98). Catalysed by UDP-N-acetylmuramate dehydrogenase: murB (CINS_0144). Alternatively: UDP-N-acetylmuramate + NADP+ <=> UDP-N-acetyl-3-(1-carboxyvinyl)-D-glucosamine + NADPH + H+ (R03192, EC 1.3.1.98). Catalysed by UDP-N-acetylmuramate dehydrogenase: murB.

[Threonine biosynthesis, aspartate => homoserine => threonine (module M00018, complete in this genome)]
Step 1: L-Aspartate <=> 4-Phospho-L-aspartate. ATP + L-Aspartate <=> ADP + 4-Phospho-L-aspartate (R00480, EC 2.7.2.4). Catalysed by aspartate kinase: lysC (CINS_0649).
Step 2: 4-Phospho-L-aspartate <=> L-Aspartate 4-semialdehyde. L-Aspartate 4-semialdehyde + Orthophosphate + NADP+ <=> 4-Phospho-L-aspartate + NADPH + H+ (R02291, EC 1.2.1.11). Catalysed by aspartate-semialdehyde dehydrogenase: asd (CINS_0448).
Step 3: L-Aspartate 4-semialdehyde <=> L-Homoserine. L-Homoserine + NAD+ <=> L-Aspartate 4-semialdehyde + NADH + H+ (R01773, EC 1.1.1.3). Catalysed by homoserine dehydrogenase: hom (CINS_1358). Alternatively: L-Homoserine + NADP+ <=> L-Aspartate 4-semialdehyde + NADPH + H+ (R01775, EC 1.1.1.3). Catalysed by homoserine dehydrogenase: hom.
Step 4: L-Homoserine <=> O-Phospho-L-homoserine. ATP + L-Homoserine <=> ADP + O-Phospho-L-homoserine (R01771, EC 2.7.1.39). Catalysed by homoserine kinase: thrB (CINS_0210).
Step 5: O-Phospho-L-homoserine <=> L-Threonine. O-Phospho-L-homoserine + H2O <=> L-Threonine + Orthophosphate (R01466, EC 4.2.3.1). Catalysed by threonine synthase: thrC (CINS_0869).

[CMP-Pse5Ac7Ac biosynthesis, UDP-GlcNAc => CMP-Pse5Ac7Ac (module M01007, complete in this genome)]
Step 1: UDP-N-acetyl-alpha-D-glucosamine <=> UDP-2-acetamido-2,6-dideoxy-beta-L-arabino-hexos-4-ulose. UDP-N-acetyl-alpha-D-glucosamine <=> UDP-2-acetamido-2,6-dideoxy-beta-L-arabino-hexos-4-ulose + H2O (R09697, EC 4.2.1.115). Catalysed by UDP-N-acetylglucosamine 4,6-dehydratase: pseB (CINS_1261).
Step 2: UDP-2-acetamido-2,6-dideoxy-beta-L-arabino-hexos-4-ulose <=> UDP-4-amino-4,6-dideoxy-N-acetyl-beta-L-altrosamine. UDP-4-amino-4,6-dideoxy-N-acetyl-beta-L-altrosamine + 2-Oxoglutarate <=> UDP-2-acetamido-2,6-dideoxy-beta-L-arabino-hexos-4-ulose + L-Glutamate (R09825, EC 2.6.1.92). Catalysed by UDP-4-amino-4,6-dideoxy-L-N-acetyl-beta-L-altrosamine transaminase: pseC (CINS_1262).
Step 3: UDP-4-amino-4,6-dideoxy-N-acetyl-beta-L-altrosamine <=> UDP-2,4-bis(acetamido)-2,4,6-trideoxy-beta-L-altropyranose. UDP-4-amino-4,6-dideoxy-N-acetyl-beta-L-altrosamine + Acetyl-CoA <=> UDP-2,4-bis(acetamido)-2,4,6-trideoxy-beta-L-altropyranose + CoA (R09842, EC 2.3.1.202). Catalysed by UDP-4-amino-4,6-dideoxy-N-acetyl-beta-L-altrosamine N-acetyltransferase: pseH (CINS_1277).
Step 4: UDP-2,4-bis(acetamido)-2,4,6-trideoxy-beta-L-altropyranose <=> 2,4-Bis(acetamido)-2,4,6-trideoxy-beta-L-altropyranose. UDP-2,4-bis(acetamido)-2,4,6-trideoxy-beta-L-altropyranose + H2O <=> 2,4-Bis(acetamido)-2,4,6-trideoxy-beta-L-altropyranose + UDP (R09834, EC 3.6.1.57). Catalysed by UDP-2,4-diacetamido-2,4,6-trideoxy-beta-L-altropyranose hydrolase: pseG (CINS_1276).
Step 5: 2,4-Bis(acetamido)-2,4,6-trideoxy-beta-L-altropyranose <=> Pseudaminic acid. 2,4-Bis(acetamido)-2,4,6-trideoxy-beta-L-altropyranose + Phosphoenolpyruvate + H2O <=> Pseudaminic acid + Orthophosphate (R09841, EC 2.5.1.97). Catalysed by pseudaminic acid synthase: pseI (CINS_0157).
Step 6: Pseudaminic acid <=> CMP-pseudaminic acid. Pseudaminic acid + CTP <=> CMP-pseudaminic acid + Diphosphate (R09843, EC 2.7.7.81). Catalysed by pseudaminic acid cytidylyltransferase: pseF (CINS_1272).

[Guanine ribonucleotide biosynthesis, IMP => GDP,GTP (module M00050, complete in this genome)]
Step 1: IMP <=> Xanthosine 5'-phosphate. IMP + NAD+ + H2O <=> Xanthosine 5'-phosphate + NADH + H+ (R01130, EC 1.1.1.205). Catalysed by IMP dehydrogenase: guaB (CINS_1122).
Step 2: Xanthosine 5'-phosphate <=> GMP. ATP + Xanthosine 5'-phosphate + Ammonia <=> AMP + Diphosphate + GMP (R01230, EC 6.3.5.2). Catalysed by GMP synthase (glutamine-hydrolysing): guaA (CINS_0567). Alternatively: ATP + Xanthosine 5'-phosphate + L-Glutamine + H2O <=> AMP + Diphosphate + GMP + L-Glutamate (R01231, EC 6.3.5.2). Catalysed by GMP synthase (glutamine-hydrolysing): guaA.
Step 3: GMP <=> GDP. ATP + GMP <=> ADP + GDP (R00332, EC 2.7.4.8). Catalysed by guanylate kinase: gmk (CINS_1053).
Step 4: GDP <=> GTP. ATP + GDP <=> ADP + GTP (R00330, EC 2.7.4.6). Catalysed by nucleoside-diphosphate kinase: ndk.

[Pyrimidine ribonucleotide biosynthesis, UMP => UDP/UTP,CDP/CTP (module M00052, complete in this genome)]
Step 1: UMP <=> UDP. ATP + UMP <=> ADP + UDP (R00158, EC 2.7.4.22). Catalysed by uridylate kinase: pyrH (CINS_0590).
Step 2: UDP <=> UTP. ATP + UDP <=> ADP + UTP (R00156, EC 2.7.4.6). Catalysed by nucleoside-diphosphate kinase: ndk.
Step 3: UTP <=> CTP. ATP + UTP + Ammonia <=> ADP + Orthophosphate + CTP (R00571, EC 6.3.4.2). Catalysed by CTP synthase: pyrG (CINS_0013). Alternatively: ATP + UTP + L-Glutamine + H2O <=> ADP + Orthophosphate + CTP + L-Glutamate (R00573, EC 6.3.4.2). Catalysed by CTP synthase: pyrG.
Step 4: CTP <=> CDP. ATP + CDP <=> ADP + CTP (R00570, EC 2.7.4.6). Catalysed by nucleoside-diphosphate kinase: ndk.

[ADP-LDmanHep biosynthesis, sedoheptulose-7P => ADP-LDmanHep (module M00064, complete in this genome)]
Step 1: Sedoheptulose 7-phosphate <=> D-glycero-beta-D-manno-Heptose 7-phosphate (R05645, EC 5.3.1.28). Catalysed by D-sedoheptulose 7-phosphate isomerase: CINS_0293.
Step 2: D-glycero-beta-D-manno-Heptose 7-phosphate <=> D-glycero-beta-D-manno-Heptose 1,7-bisphosphate. ATP + D-glycero-beta-D-manno-Heptose 7-phosphate <=> ADP + D-glycero-beta-D-manno-Heptose 1,7-bisphosphate (R05646, EC 2.7.1.167). Catalysed by D-beta-D-heptose 7-phosphate kinase / D-beta-D-heptose 1-phosphate adenosyltransferase: waaE (CINS_0544).
Step 3: D-glycero-beta-D-manno-Heptose 1,7-bisphosphate <=> D-glycero-beta-D-manno-Heptose 1-phosphate. D-glycero-beta-D-manno-Heptose 1,7-bisphosphate + H2O <=> D-glycero-beta-D-manno-Heptose 1-phosphate + Orthophosphate (R05647, EC 3.1.3.82). Catalysed by D-glycero-D-manno-heptose 1,7-bisphosphate phosphatase: gmhB (CINS_0542).
Step 4: D-glycero-beta-D-manno-Heptose 1-phosphate <=> ADP-D-glycero-beta-D-manno-heptose. ATP + D-glycero-beta-D-manno-Heptose 1-phosphate <=> Diphosphate + ADP-D-glycero-beta-D-manno-heptose (R05644, EC 2.7.7.70). Catalysed by D-beta-D-heptose 7-phosphate kinase / D-beta-D-heptose 1-phosphate adenosyltransferase: waaE.
Step 5: ADP-D-glycero-beta-D-manno-heptose <=> ADP-L-glycero-beta-D-manno-heptose (R05176, EC 5.1.3.20). Catalysed by ADP-L-glycero-D-manno-heptose 6-epimerase: waaD (CINS_0543).

[Pentose phosphate pathway, non-oxidative phase, fructose-6P => ribose-5P (module M00007, complete in this genome)]
Step 1: D-Fructose 6-phosphate + D-Glyceraldehyde 3-phosphate <=> D-Erythrose 4-phosphate + D-Xylulose 5-phosphate (R01067, EC 2.2.1.1). Catalysed by transketolase: tkt (CINS_0111).
Step 2: D-Erythrose 4-phosphate + D-Fructose 6-phosphate <=> Sedoheptulose 7-phosphate + D-Glyceraldehyde 3-phosphate. Sedoheptulose 7-phosphate + D-Glyceraldehyde 3-phosphate <=> D-Erythrose 4-phosphate + D-Fructose 6-phosphate (R08575, EC 2.2.1.2). Catalysed by transaldolase: tal (CINS_1314).
Step 3: Sedoheptulose 7-phosphate + D-Glyceraldehyde 3-phosphate <=> D-Ribose 5-phosphate + D-Xylulose 5-phosphate (R01641, EC 2.2.1.1). Catalysed by transketolase: tkt.
Step 4: D-Xylulose 5-phosphate <=> D-Ribulose 5-phosphate. D-Ribulose 5-phosphate <=> D-Xylulose 5-phosphate (R01529, EC 5.1.3.1). Catalysed by ribulose-phosphate 3-epimerase: rpe (CINS_0992).
Step 5: D-Ribulose 5-phosphate <=> D-Ribose 5-phosphate. D-Ribose 5-phosphate <=> D-Ribulose 5-phosphate (R01056, EC 5.3.1.6). Catalysed by ribose 5-phosphate isomerase B: rpiB (CINS_0662).

[Coenzyme A biosynthesis, pantothenate => CoA (module M00120, complete in this genome)]
Step 1: Pantothenate <=> D-4'-Phosphopantothenate. ATP + Pantothenate <=> ADP + D-4'-Phosphopantothenate (R03018, EC 2.7.1.33). Catalysed by type III pantothenate kinase: coaX (CINS_0547).
Step 2: D-4'-Phosphopantothenate <=> (R)-4'-Phosphopantothenoyl-L-cysteine. CTP + D-4'-Phosphopantothenate + L-Cysteine <=> CMP + Diphosphate + (R)-4'-Phosphopantothenoyl-L-cysteine (R04231, EC 6.3.2.5). Catalysed by phosphopantothenoylcysteine decarboxylase / phosphopantothenate---cysteine ligase: dfp (CINS_0947).
Step 3: (R)-4'-Phosphopantothenoyl-L-cysteine <=> Pantetheine 4'-phosphate. (R)-4'-Phosphopantothenoyl-L-cysteine <=> Pantetheine 4'-phosphate + CO2 (R03269, EC 4.1.1.36). Catalysed by phosphopantothenoylcysteine decarboxylase / phosphopantothenate---cysteine ligase: dfp.
Step 4: Pantetheine 4'-phosphate <=> Dephospho-CoA. ATP + Pantetheine 4'-phosphate <=> Diphosphate + Dephospho-CoA (R03035, EC 2.7.7.3). Catalysed by pantetheine-phosphate adenylyltransferase: coaD (CINS_0719).
Step 5: Dephospho-CoA <=> CoA. ATP + Dephospho-CoA <=> ADP + CoA (R00130, EC 2.7.1.24). Catalysed by dephospho-CoA kinase: coaE (CINS_0055).

[Biotin biosynthesis, pimeloyl-ACP/CoA => biotin (module M00123, complete in this genome)]
Step 1: Pimeloyl-[acyl-carrier protein] <=> 8-Amino-7-oxononanoate. Pimeloyl-[acyl-carrier protein] + L-Alanine <=> 8-Amino-7-oxononanoate + Acyl-carrier protein + CO2 (R10124, EC 2.3.1.47). Catalysed by 8-amino-7-oxononanoate synthase: bioF (CINS_1332).
Step 2: New starting compound: Pimeloyl-CoA <=> 8-Amino-7-oxononanoate. Pimeloyl-CoA + L-Alanine <=> 8-Amino-7-oxononanoate + CoA + CO2 (R03210, EC 2.3.1.47). Catalysed by 8-amino-7-oxononanoate synthase: bioF.
Step 3: 8-Amino-7-oxononanoate <=> 7,8-Diaminononanoate. S-Adenosyl-L-methionine + 8-Amino-7-oxononanoate <=> S-Adenosyl-4-methylthio-2-oxobutanoate + 7,8-Diaminononanoate (R03231, EC 2.6.1.62). Catalysed by adenosylmethionine---8-amino-7-oxononanoate aminotransferase: bioA (CINS_1334).
Step 4: 7,8-Diaminononanoate <=> Dethiobiotin. ATP + 7,8-Diaminononanoate + CO2 <=> ADP + Orthophosphate + Dethiobiotin (R03182, EC 6.3.3.3). Catalysed by dethiobiotin synthetase: bioD (CINS_1335).
Step 5: Dethiobiotin <=> Biotin. Dethiobiotin + Sulfur donor + 2 S-Adenosyl-L-methionine + 2 e- + 2 H+ <=> Biotin + 2 L-Methionine + 2 5'-Deoxyadenosine (R01078, EC 2.8.1.6). Catalysed by biotin synthase: bioB (CINS_0148).

[Molybdenum cofactor biosynthesis, GTP => molybdenum cofactor (module M00880, complete in this genome)]
Step 1: GTP <=> (8S)-3',8-Cyclo-7,8-dihydroguanosine 5'-triphosphate. GTP + S-Adenosyl-L-methionine + Reduced acceptor <=> (8S)-3',8-Cyclo-7,8-dihydroguanosine 5'-triphosphate + 5'-Deoxyadenosine + L-Methionine + Acceptor (R09394, EC 4.1.99.22). Catalysed by GTP 3',8-cyclase: moaA (CINS_1370).
Step 2: (8S)-3',8-Cyclo-7,8-dihydroguanosine 5'-triphosphate <=> Precursor Z. (8S)-3',8-Cyclo-7,8-dihydroguanosine 5'-triphosphate + H2O <=> Precursor Z + Diphosphate (R11372, EC 4.6.1.17). Catalysed by cyclic pyranopterin monophosphate synthase: moaC (CINS_0133).
Step 3: Precursor Z <=> Molybdopterin. Precursor Z + 2 Thiocarboxy-[sulfur-carrier protein] <=> Molybdopterin + 2 Sulfur-carrier protein (R09395, EC 2.8.1.12). Catalysed by molybdopterin synthase catalytic subunit: moaE (CINS_0337).
Step 4: Molybdopterin <=> Adenylated molybdopterin. ATP + Molybdopterin <=> Diphosphate + Adenylated molybdopterin (R09726, EC 2.7.7.75). Catalysed by molybdopterin adenylyltransferase: mogA (CINS_0680).
Step 5: Adenylated molybdopterin <=> Molybdoenzyme molybdenum cofactor. Adenylated molybdopterin + Molybdate <=> Molybdoenzyme molybdenum cofactor + AMP + H2O (R09735, EC 2.10.1.1). Catalysed by molybdopterin molybdotransferase: moeA2 (CINS_0336), moeA1 (CINS_0715).

[Menaquinone biosynthesis, modified futalosine pathway (module M00931, complete in this genome)]
Step 1: Chorismate <=> 3-[(1-Carboxyvinyl)oxy]benzoate. Chorismate <=> 3-[(1-Carboxyvinyl)oxy]benzoate + H2O (R10666, EC 4.2.1.151). Catalysed by chorismate dehydratase: mqnA2 (CINS_1254).
Step 2: 3-[(1-Carboxyvinyl)oxy]benzoate <=> 6-Amino-6-deoxyfutalosine. S-Adenosyl-L-methionine + 3-[(1-Carboxyvinyl)oxy]benzoate + H2O <=> 6-Amino-6-deoxyfutalosine + L-Methionine + HCO3- (R10667, EC 2.5.1.120). Catalysed by aminodeoxyfutalosine synthase: CINS_0406.
Step 3: 6-Amino-6-deoxyfutalosine <=> Dehypoxanthine futalosine. 6-Amino-6-deoxyfutalosine + H2O <=> Dehypoxanthine futalosine + Adenine (R10668, EC 3.2.2.30). Catalysed by adenosylhomocysteine/aminodeoxyfutalosine nucleosidase: pfs (CINS_0195).
Step 4: Dehypoxanthine futalosine <=> Cyclic dehypoxanthine futalosine. Dehypoxanthine futalosine + S-Adenosyl-L-methionine <=> Cyclic dehypoxanthine futalosine + 5'-Deoxyadenosine + L-Methionine (R08588, EC 1.21.98.1). Catalysed by cyclic dehypoxanthinyl futalosine synthase: mqnC (CINS_0666).
Step 5: Cyclic dehypoxanthine futalosine <=> 1,4-Dihydroxy-6-naphthoate. Cyclic dehypoxanthine futalosine <=> 1,4-Dihydroxy-6-naphthoate + Glycerone (R08589, EC 4.1.99.29). Catalysed by 5,8-dihydroxy-2-naphthoate synthase: mqnD (CINS_0142).

[Adenine ribonucleotide biosynthesis, IMP => ADP,ATP (module M00049, complete in this genome)]
Step 1: IMP <=> N6-(1,2-Dicarboxyethyl)-AMP. GTP + IMP + L-Aspartate <=> GDP + Orthophosphate + N6-(1,2-Dicarboxyethyl)-AMP (R01135, EC 6.3.4.4). Catalysed by adenylosuccinate synthase: purA (CINS_0352).
Step 2: N6-(1,2-Dicarboxyethyl)-AMP <=> AMP. N6-(1,2-Dicarboxyethyl)-AMP <=> Fumarate + AMP (R01083, EC 4.3.2.2). Catalysed by adenylosuccinate lyase: purB (CINS_0024).
Step 3: AMP <=> ADP. ATP + AMP <=> 2 ADP (R00127, EC 2.7.4.3). Catalysed by adenylate kinase: adk (CINS_0623).
Step 4: ADP <=> ATP. ATP + NDP <=> ADP + Nucleoside triphosphate (R00331, EC 2.7.4.6). Catalysed by nucleoside-diphosphate kinase: ndk.

[CMP-KDO biosynthesis, ribulose-5P => CMP-KDO (module M00063, complete in this genome)]
Step 1: D-Ribulose 5-phosphate <=> D-Arabinose 5-phosphate. D-Arabinose 5-phosphate <=> D-Ribulose 5-phosphate (R01530, EC 5.3.1.13). Catalysed by arabinose-5-phosphate isomerase: kpsF (CINS_0284).
Step 2: D-Arabinose 5-phosphate <=> 3-Deoxy-D-manno-octulosonate 8-phosphate. 3-Deoxy-D-manno-octulosonate 8-phosphate + Orthophosphate <=> Phosphoenolpyruvate + D-Arabinose 5-phosphate + H2O (R03254, EC 2.5.1.55). Catalysed by 2-dehydro-3-deoxyphosphooctonate aldolase (KDO 8-P synthase): kdsA (CINS_0460).
Step 3: 3-Deoxy-D-manno-octulosonate 8-phosphate <=> 3-Deoxy-D-manno-octulosonate. 3-Deoxy-D-manno-octulosonate 8-phosphate + H2O <=> 3-Deoxy-D-manno-octulosonate + Orthophosphate (R03350, EC 3.1.3.45). Catalysed by 3-deoxy-D-manno-octulosonate 8-phosphate phosphatase (KDO 8-P phosphatase): kdsC (CINS_0631).
Step 4: 3-Deoxy-D-manno-octulosonate <=> CMP-3-deoxy-D-manno-octulosonate. CTP + 3-Deoxy-D-manno-octulosonate <=> Diphosphate + CMP-3-deoxy-D-manno-octulosonate (R03351, EC 2.7.7.38). Catalysed by 3-deoxy-manno-octulosonate cytidylyltransferase (CMP-KDO synthetase): kdsB (CINS_0870).

[Fatty acid biosynthesis, initiation (module M00082, complete in this genome)]
Step 1: Acetyl-CoA <=> Malonyl-CoA. ATP + Acetyl-CoA + HCO3- <=> ADP + Orthophosphate + Malonyl-CoA (R00742, EC 6.4.1.2). Catalysed by acetyl-CoA carboxylase, biotin carboxylase subunit: accC (CINS_1258); acetyl-CoA carboxylase carboxyl transferase subunit alpha: accA (CINS_0277); acetyl-CoA carboxylase carboxyl transferase subunit beta: accD (CINS_0204); acetyl-CoA carboxylase biotin carboxyl carrier protein: accB (CINS_1259).
Step 2: Malonyl-CoA <=> Malonyl-[acyl-carrier protein]. Malonyl-CoA + Acyl-carrier protein <=> CoA + Malonyl-[acyl-carrier protein] (R01626, EC 2.3.1.39). Catalysed by [acyl-carrier-protein] S-malonyltransferase: fabD (CINS_0194).
Step 3: From the substrate of step 1: Acetyl-CoA <=> Acetyl-[acyl-carrier protein]. Reaction R01624. No gene is listed for this step.
Step 4: Acetyl-[acyl-carrier protein] + Malonyl-[acyl-carrier protein] <=> Acetoacetyl-[acp]. Acetyl-[acyl-carrier protein] + Malonyl-[acyl-carrier protein] <=> Acetoacetyl-[acp] + CO2 + Acyl-carrier protein (R04355, EC 2.3.1.179). Catalysed by 3-oxoacyl-[acyl-carrier-protein] synthase II: fabF (CINS_0276).
- Alternative to steps 3-4: Acetyl-CoA + Malonyl-[acyl-carrier protein] <=> Acetoacetyl-[acp]. Acetyl-CoA + Malonyl-[acyl-carrier protein] <=> Acetoacetyl-[acp] + CoA + CO2 (R10707, EC 2.3.1.180). Catalysed by 3-oxoacyl-[acyl-carrier-protein] synthase III: CINS_1268, fabH (CINS_1290).

[GDP-DDmanHep biosynthesis, sedoheptulose-7P => GDP-DDmanHep (module M01028, complete in this genome)]
Step 1: Sedoheptulose 7-phosphate <=> D-glycero-alpha-D-manno-Heptose 7-phosphate (R09769, EC 5.3.1.28). Catalysed by D-sedoheptulose 7-phosphate isomerase: CINS_0293.
Step 2: D-glycero-alpha-D-manno-Heptose 7-phosphate <=> D-glycero-alpha-D-manno-Heptose 1,7-bisphosphate. D-glycero-alpha-D-manno-Heptose 7-phosphate + ATP <=> D-glycero-alpha-D-manno-Heptose 1,7-bisphosphate + ADP (R09770, EC 2.7.1.168). Catalysed by D-glycero-alpha-D-manno-heptose-7-phosphate kinase: CINS_0292.
